Phospholipid Biosynthesis CL(14:1(9Z)/15:0/16:1(9Z)/27:1(9Z)) (PW760056)

Organism: Escherichia coli
Category: Metabolic

Summary
Phospholipids are membrane components in E. coli. The major phospholipids of E. coli are phosphatidylethanolamine, phosphatidylglycerol and cardiolipin. All phospholipids contain sn-glycerol-3-phosphate esterified with fatty acids at the sn-1 and sn-2 positions. The reaction starts from a glycerone phosphate (dihydroxyacetone phosphate) produced in glycolysis. The glycerone phosphate is transformed to a sn-glycerol 3-phosphate (glycerol 3 phosphate) by NADPH driven glycerol-3-phosphate dehydrogenase. Sn-glycerol 3-phosphate is transformed to a 1-acyl-sn-glycerol 3-phosphate(1-oleyl-2-lyso-phosphatidate , 1-palmitoylglycerol 3-phosphate , 1-stearoyl-sn-glycerol 3-phosphate). This can be achieve by a sn-glycerol-3-phosphate 1-0-acyltransferase that interacts either with a long-chain acyl-CoA or with an acyl-[acp]. The 1-acyl-sn-glycerol 3-phosphate is transformed into a 1,2-diacyl-sn-glycerol 3-phosphate through a 1-acylglycerol-3-phosphate O-acyltransferase. This compound is then converted into a CPD-diacylglycerol through a CTP (phosphatidate cytididyltransferase. CPD-diacylglycerol can be transformed either to a L-1-phosphatidylserine or a L-1-phosphatidylglycerol-phosphate through a phosphatidylserine synthase or a phosphatidylglycerophosphate synthase respectively. The L-1-phosphatidylserine transforms into L-1-phosphatidylethanolamine through a phosphatidylserine decarboxylase, o the other hand L-1-phosphatidylglycerol-phosphate gets transformed into a L-1-phosphatidyl-glycerol through a phosphatidylglycerophosphatase. These 2 products combines produce a cardiolipin and a ethanolamine. The L-1 phosphatidyl-glycerol can also interact with cardiolipin synthase resulting in a glycerol and a cardiolipin.

References
PMID 26443744